One subsystem of Path2Models BMID000000140374, a genome-scale metabolic model of Pantoea ananatis (strain LMG 20103): 29 reactions and 22 genes.
The model assigns no subsystems; reactions are grouped by the KEGG pathway of their KEGG reaction, so a group may be only a fragment of its pathway. Arrows are two-way because the pipeline did not curate directions.

reaction | equation | compartment | EC | gene rule | PMID
CDP-diacylglycerol:L-serine 3-phosphatidyltransferase | H(+) + CMP + 3-sn-phosphatidyl-L-serine <=> a CDP-diacylglycerol + L-serine | intracellular | 2.7.8.8 | PANA_3006 | -
CTP:phosphatidate cytidyltransferase | H(+) + diphosphate(3-) + a CDP-diacylglycerol <=> H(+) + a 1,2-diacylglycerol-3-phosphate + CTP(3-) | intracellular | 2.7.7.41 | PANA_0798 | -
acyl-CoA:1-acyl-sn-glycerol-3-phosphate 2-O-acyltransferase | a 1,2-diacylglycerol-3-phosphate + CoA <=> 1-acyl-sn-glycerol 3-phosphate + acyl-CoA | intracellular | 2.3.1.51 | PANA_3358 | -
acyl-CoA:sn-glycerol-3-phosphate 1-O-acyltransferase | CoA + 1-acyl-sn-glycerol 3-phosphate <=> acyl-CoA + sn-glycerol 3-phosphate(2-) | intracellular | 2.3.1.15 | PANA_0254 or PANA_1480 or PANA_3386 | -
sn-Glycero-3-phosphoethanolamine glycerophosphohydrolase | H2O + sn-glycero-3-phosphoethanolamine zwitterion <=> H(+) + ethanolamine + sn-glycerol 3-phosphate(2-) | intracellular | 3.1.4.2, 3.1.4.46 | PANA_2709 or PANA_3711 or PANA_3779 | -
L-1-phosphatidylethanolamine:L-serine phosphatidyltransferase | ethanolamine + 3-sn-phosphatidyl-L-serine <=> sn-glycero-3-phosphoethanolamine zwitterion + L-serine | intracellular | 2.7.8.29 | PANA_3546 | -
Phosphatidylethanolamine 2-acylhydrolase | H2O + sn-glycero-3-phosphoethanolamine zwitterion <=> H(+) + fatty acid anion + 1-acyl-sn-glycero-3-phosphoethanolamine | intracellular | 3.1.1.4 | PANA_0176 | -
Phosphatidylcholine 1-acylhydrolase | H(+) + 2-acylglycerophosphocholine + fatty acid anion <=> H(+) + a 1,2-diacyl-sn-glycero-3-phosphocholine + H2O | intracellular | 3.1.1.32 | PANA_0176 | -
Phosphatidylcholine 2-acylhydrolase | H(+) + fatty acid anion + 1-acylglycerophosphocholine <=> H(+) + a 1,2-diacyl-sn-glycero-3-phosphocholine + H2O | intracellular | 3.1.1.4 | PANA_0176 | -
Phosphatidylserine 1-acylhydrolase | H2O + 3-sn-phosphatidyl-L-serine <=> 2-acyl-sn-glycero-3-phosphoserine + fatty acid anion | intracellular | 3.1.1.32 | PANA_0176 | -
Phosphatidylethanolamine 1-acylhydrolase | H2O + sn-glycero-3-phosphoethanolamine zwitterion <=> H(+) + fatty acid anion + 2-acyl-sn-glycero-3-phosphoethanolamine | intracellular | 3.1.1.32 | PANA_0176 | -
1-Acyl-sn-glycero-3-phosphoethanolamine aldehydohydrolase | H2O + 1-acyl-sn-glycero-3-phosphoethanolamine <=> H(+) + sn-glycero-3-phosphoethanolamine zwitterion + fatty acid anion | intracellular | 3.1.1.5 | PANA_0180 | -
L-2-Lysophosphatidylethanolamine aldehydohydrolase | H2O + 2-acyl-sn-glycero-3-phosphoethanolamine <=> sn-glycero-3-phosphoethanolamine zwitterion + fatty acid anion | intracellular | 3.1.1.5 | PANA_0180 | -
R02744 | H2O + 2-acylglycerophosphocholine <=> H(+) + L-alpha-glycerophosphocholine + fatty acid anion | intracellular | 3.1.1.5 | PANA_0180 | -
1-Acyl-sn-glycero-3-phosphocholine acylhydrolase | H2O + 1-acylglycerophosphocholine <=> L-alpha-glycerophosphocholine + fatty acid anion | intracellular | 3.1.1.4, 3.1.1.5 | PANA_0180 | -
sn-Glycero-3-phosphocholine glycerophosphohydrolase | H2O + L-alpha-glycerophosphocholine <=> H(+) + sn-glycerol 3-phosphate(2-) + choline | intracellular | 3.1.4.2, 3.1.4.46 | PANA_2709 or PANA_3711 or PANA_3779 | -
sn-Glycerol-3-phosphate:NAD+ 2-oxidoreductase | H(+) + NADH(2-) + glycerone phosphate <=> sn-glycerol 3-phosphate(2-) + NAD(+) | intracellular | 1.1.1.261, 1.1.1.8, 1.1.1.94 | PANA_3878 | -
sn-Glycerol-3-phosphate:NADP+ 2-oxidoreductase | H(+) + NADPH + glycerone phosphate <=> NADP(+) + sn-glycerol 3-phosphate(2-) | intracellular | 1.1.1.261, 1.1.1.94 | PANA_3878 | -
sn-Glycerol-3-phosphate:(acceptor) 2-oxidoreductase | H(+) + sn-glycerol 3-phosphate(2-) + FAD <=> H(+) + FADH2 + glycerone phosphate | intracellular | 1.1.5.3, 1.1.99.5 | PANA_3696 | -
Phosphatidylglycerophosphate phosphohydrolase | H2O + 3-(3-sn-phosphatidyl)-sn-glycerol 1-phosphate <=> sn-glycerol 3-phosphate(2-) + phosphate | intracellular | 3.1.3.27 | PANA_0973 or PANA_2051 | -
CDP-diacylglycerol:sn-glycerol-3-phosphate 3-phosphatidyltransferase | H(+) + CMP + 3-(3-sn-phosphatidyl)-sn-glycerol 1-phosphate <=> a CDP-diacylglycerol + sn-glycerol 3-phosphate(2-) | intracellular | 2.7.8.5 | PANA_1421 | -
CDP-diacylglycerol phosphatidylhydrolase | H2O + a CDP-diacylglycerol <=> 2 H(+) + a 1,2-diacylglycerol-3-phosphate + CMP | intracellular | 3.6.1.26 | PANA_3867 | -
ATP:1,2-diacylglycerol 3-phosphotransferase | H(+) + a 1,2-diacylglycerol-3-phosphate + ADP <=> ATP + 1,2-diacyl-sn-glycerol | intracellular | 2.7.1.107 | PANA_0255 | -
1,2-diacyl-sn-glycerol 3-phosphate phosphohydrolase | 1,2-diacyl-sn-glycerol + phosphate <=> a 1,2-diacylglycerol-3-phosphate + H2O | intracellular | 3.1.3.4, 3.1.3.81 | PANA_0255 | -
CTP:1,2-diacyl-sn-glycerol 3-phosphotransferase | H(+) + a 1,2-diacylglycerol-3-phosphate + CDP <=> 1,2-diacyl-sn-glycerol + CTP(3-) | intracellular | 2.7.1.174 | PANA_0255 | -
CDP-diacylglycerol:phosphatidylglycerol 3-phosphatidyltransferase | H(+) + CMP + a cardiolipin <=> a CDP-diacylglycerol + sn-glycerol 3-phosphate(2-) | intracellular | 2.7.8.-, 2.7.8.5 | PANA_1229 or PANA_2081 | -
R07390 | alditol + a cardiolipin <=> 2 sn-glycerol 3-phosphate(2-) | intracellular | 2.7.8.- | PANA_1229 or PANA_2081 | -
Phsophatidyl-L-serine carboxy-lyase | H(+) + 3-sn-phosphatidyl-L-serine <=> CO(2) + sn-glycero-3-phosphoethanolamine zwitterion | intracellular | 4.1.1.65 | PANA_3546 | -
2-Acyl-sn-glycero-3-phosphoethanolamine O-acyltransferase | 2-acyl-sn-glycero-3-phosphoethanolamine + acyl-[acyl-carrier protein] <=> sn-glycero-3-phosphoethanolamine zwitterion + holo-[acyl-carrier protein] | intracellular | 2.3.1.40 | PANA_0483 | -

Genes: PANA_3006, PANA_3358, PANA_0254, PANA_1480, PANA_3386, PANA_0255, PANA_0176, PANA_2709, PANA_3711, PANA_3779, PANA_3878, PANA_3696, PANA_0973, PANA_2051, PANA_0180, PANA_0798, PANA_3546, PANA_0483, PANA_3867, PANA_1421, PANA_1229, PANA_2081

Subsystem: Glycerophospholipid metabolism